Model Exported from COBRA Toolbox (hongzhonglu/yeast_GEM_multi_omics_analysis): Transport [c, v]
Organism: Saccharomyces cerevisiae S288C
48 reactions and 17 genes.

1. reduced glutathione via ABC system (r_0964)
   ATP + glutathione + H2O → ADP + glutathione + H+ + phosphate  (cytoplasm)
   Genes: YCF1 [YDR135C]

2. glutathione transport (r_1168)
   glutathione (s_0750) ⇌ glutathione (s_0753)  (cytoplasm)
   Genes: YCF1 [YDR135C] or BPT1 [YLL015W]

3. glycogen vacuolar 'transport' via autophagy (r_1174)
   glycogen (s_0773) → glycogen (s_0774)  (cytoplasm)

4. L-arganine transport (r_1185)
   H+ (s_0802) + L-arginine (s_0965) → H+ (s_0794) + L-arginine (s_0968)  (cytoplasm)
   Genes: YPQ1 [YOL092W] or VBA2 [YBR293W]

5. L-aspartate transport (r_1189)
   H+ (s_0802) + L-aspartate (s_0977) → H+ (s_0794) + L-aspartate (s_0973)  (cytoplasm)
   Genes: AVT6 [YER119C]

6. L-glutamate transport (r_1195)
   H+ (s_0802) + L-glutamate (s_0996) → H+ (s_0794) + L-glutamate (s_0991)  (cytoplasm)
   Genes: AVT6 [YER119C]

7. L-histidine transport, vacuolar (r_1200)
   H+ (s_0802) + L-histidine (s_1006) → H+ (s_0794) + L-histidine (s_1009)  (cytoplasm)
   Genes: YPQ1 [YOL092W] or VBA2 [YBR293W] or VBA3 [YCL069W] or VBA1 [YMR088C]

8. L-lysine transport (r_1212)
   H+ (s_0802) + L-lysine (s_1025) → H+ (s_0794) + L-lysine (s_1028)  (cytoplasm)
   Genes: YPQ1 [YOL092W] or VBA2 [YBR293W] or VBA3 [YCL069W] or VBA1 [YMR088C]

9. putrescine transport (r_1252)
   H+ (s_0802) + putrescine (s_1389) ⇌ H+ (s_0794) + putrescine (s_1391)  (cytoplasm)
   Genes: TPO1 [YLL028W] or TPO4 [YOR273C]

10. spermidine transport (r_1261)
   H+ (s_0802) + spermidine (s_1439) ⇌ H+ (s_0794) + spermidine (s_1441)  (cytoplasm)
   Genes: TPO1 [YLL028W] or TPO4 [YOR273C]

11. spermine transport (r_1263)
   H+ (s_0802) + spermine (s_1442) ⇌ H+ (s_0794) + spermine (s_1444)  (cytoplasm)
   Genes: TPO2 [YGR138C] or TPO1 [YLL028W] or TPO4 [YOR273C] or TPO3 [YPR156C]

12. glucose transport, vacuolar (r_1805)
   D-glucose (s_0563) ⇌ D-glucose (s_0566)  (cytoplasm)
   Genes: VVS1 [YBR241C]

13. H+ diffusion (r_1831)
   H+ (s_0794) ⇌ H+ (s_0802)  (cytoplasm)

14. phosphate transport (r_2008)
   phosphate (s_1322) ⇌ phosphate (s_1329)  (cytoplasm)
   Genes: PHO91 [YNR013C]

15. trehalose vacuolar transport (r_2080)
   trehalose (s_1520) ⇌ trehalose (s_1522)  (cytoplasm)

16. water diffusion (r_2099)
   H2O (s_0803) ⇌ H2O (s_0810)  (cytoplasm)

17. Vacuolar cation-chloride cotransporter 1 (Vacuolar homolog of CCC family protein 1) (r_4167)
   sodium (s_3775) + potassium (s_3776) + chloride (s_3777) ⇌ potassium (s_1373) + sodium (s_1437) + chloride (s_3778)  (cytoplasm)
   Genes: VHC1 [YBR235W]
   Note: added after new annotation (PR #142)

18. Probable metabolite transport protein YBR241C (r_4168)
   D-fructose (s_0553) ⇌ D-fructose (s_3779)  (cytoplasm)
   Genes: VVS1 [YBR241C]
   Note: added after new annotation (PR #142)

19. Probable metabolite transport protein YBR241C (r_4169)
   D-galactose (s_0558) ⇌ D-galactose (s_3780)  (cytoplasm)
   Genes: VVS1 [YBR241C]
   Note: added after new annotation (PR #142)

20. L-alanyl-L-glutamate transport in via proton symport (r_4399)
   H+ (s_0794) + Ala-Glu (s_4038) ⇌ H+ (s_0802) + Ala-Glu (s_4039)  (cytoplasm)

21. Ala-Thr transport via proton symport (r_4401)
   H+ (s_0794) + Ala-Thr (s_4041) ⇌ H+ (s_0802) + Ala-Thr (s_4042)  (cytoplasm)
   Note: added after the Biolog update (PR #149); Ala-Thr_N Source

22. Gly-Met transport via proton symport (r_4423)
   H+ (s_0794) + Gly-Met (s_4086) ⇌ H+ (s_0802) + Gly-Met (s_4087)  (cytoplasm)

23. Gly-Gln transport via proton symport (r_4425)
   H+ (s_0794) + Gly-Gln (s_4057) ⇌ H+ (s_0802) + Gly-Gln (s_4058)  (cytoplasm)

24. Ala-Gln transport via proton symport (r_4426)
   H+ (s_0794) + Ala-Gln (s_4035) ⇌ H+ (s_0802) + Ala-Gln (s_4036)  (cytoplasm)

25. Ala-His transport via proton symport (r_4430)
   H+ (s_0794) + Ala-His (s_4051) ⇌ H+ (s_0802) + Ala-His (s_4052)  (cytoplasm)

26. ala-L-asp-L transport via proton symport (r_4431)
   H+ (s_0794) + Ala-Asp (s_4120) ⇌ H+ (s_0802) + Ala-Asp (s_4121)  (cytoplasm)

27. Gly-Glu transport via proton symport (cytosol to vacuole) (r_4438)
   H+ (s_0794) + Gly-Glu (s_4060) ⇌ H+ (s_0802) + Gly-Glu (s_4061)  (cytoplasm)
   Note: added after the Biolog update (PR #149); Gly-Glu_N Source

28. L-methionine transport, vacuoluar (r_4440)
   L-methionine (s_1029) ⇌ L-methionine (s_3758)  (cytoplasm)
   Note: added after the Biolog update (PR #149); L-methionine_N Source

29. L-threonine transport, vacuoluar (r_4441)
   L-threonine (s_1045) ⇌ L-threonine (s_4043)  (cytoplasm)
   Note: added after the Biolog update (PR #149); L-threonine_N Source

30. Met-Ala transport via proton symport (cytosol to vacuole) (r_4449)
   H+ (s_0794) + Met-Ala (s_4144) ⇌ H+ (s_0802) + Met-Ala (s_3757)  (cytoplasm)
   Note: added after the Biolog update (PR #149); Met-Ala_N Source

31. Ala-Leu transport via proton symport (cytosol to vacuole) (r_4472)
   H+ (s_0794) + Ala-Leu (s_4169) ⇌ H+ (s_0802) + Ala-Leu (s_3840)  (cytoplasm)
   Note: added after the Biolog update (PR #149); Ala-Leu_N Source

32. L-alanylglycine transport via proton antiport (r_4474)
   H+ (s_0794) + Ala-Gly (s_4171) ⇌ H+ (s_0802) + Ala-Gly (s_3838)  (cytoplasm)

33. Gly-Asn transport via proton symport (r_4479)
   H+ (s_0794) + Gly-Asn (s_4054) ⇌ H+ (s_0802) + Gly-Asn (s_4055)  (cytoplasm)
   Note: added after the Biolog update (PR #149); Gly-Asn_N Source

34. L-alanine transport in via proton symport (r_4482)
   H+ (s_0794) + L-alanine (s_0955) ⇌ H+ (s_0802) + L-alanine (s_3759)  (cytoplasm)

35. Glycine transport (vacuole) (r_4483)
   H+ (s_0794) + L-glycine (s_1003) ⇌ H+ (s_0802) + L-glycine (s_3839)  (cytoplasm)

36. ATP transport (r_4619)
   ATP (s_0434) + ADP (s_3883) ⇌ ADP (s_0394) + ATP (s_3881)  (cytoplasm)

37. D-mannose 6-phosphate transport (r_4620)
   D-mannose 6-phosphate (s_0574) ⇌ D-mannose 6-phosphate (s_3898)  (cytoplasm)

38. polyphosphate transport, v-c (r_4744)
   H+ (s_0802) + polyphosphate (s_4290) ⇌ H+ (s_0794) + polyphosphate (s_4018)  (cytoplasm)
   Note: Volatile esters and polyphosphate curation (PR #337)

39. L-asparagine transport (r_1187)
   H+ (s_0802) + L-asparagine (s_0969) → H+ (s_0794) + L-asparagine (s_0972)  (cytoplasm)
   Genes: AVT1 [YJR001W]

40. L-aspartate transport (r_1188)
   H+ (s_0802) + L-asparagine (s_0972) → H+ (s_0794) + L-asparagine (s_0969)  (cytoplasm)
   Genes: AVT3 [YKL146W] or AVT4 [YNL101W]

41. L-glutamine transport (r_1197)
   H+ (s_0802) + L-glutamine (s_0999) → H+ (s_0794) + L-glutamine (s_1002)  (cytoplasm)
   Genes: AVT1 [YJR001W]

42. L-glutamine transport (r_1198)
   H+ (s_0802) + L-glutamine (s_1002) → H+ (s_0794) + L-glutamine (s_0999)  (cytoplasm)
   Genes: AVT3 [YKL146W] or AVT4 [YNL101W]

43. L-isoleucine transport (r_1203)
   H+ (s_0802) + L-isoleucine (s_1016) → H+ (s_0794) + L-isoleucine (s_1019)  (cytoplasm)
   Genes: AVT1 [YJR001W]

44. L-isoleucine transport (r_1204)
   H+ (s_0802) + L-isoleucine (s_1019) → H+ (s_0794) + L-isoleucine (s_1016)  (cytoplasm)
   Genes: AVT3 [YKL146W] or AVT4 [YNL101W]

45. L-leucine transport, vacuoluar (r_1209)
   H+ (s_0802) + L-leucine (s_1021) → H+ (s_0794) + L-leucine (s_1024)  (cytoplasm)
   Genes: AVT1 [YJR001W]

46. L-leucine transport, vacuoluar (r_1210)
   H+ (s_0802) + L-leucine (s_1024) → H+ (s_0794) + L-leucine (s_1021)  (cytoplasm)
   Genes: AVT3 [YKL146W] or AVT4 [YNL101W]

47. L-tyrosine transport (r_1221)
   H+ (s_0802) + L-tyrosine (s_1051) → H+ (s_0794) + L-tyrosine (s_1055)  (cytoplasm)
   Genes: VBA2 [YBR293W] or AVT1 [YJR001W]

48. L-tyrosine transport (r_1222)
   H+ (s_0802) + L-tyrosine (s_1055) → H+ (s_0794) + L-tyrosine (s_1051)  (cytoplasm)
   Genes: AVT3 [YKL146W] or AVT4 [YNL101W]

Genes: YCF1, BPT1, YPQ1, VBA2, AVT1, AVT3, AVT4, AVT6, VBA3, VBA1, TPO1, TPO4, TPO2, TPO3, VVS1, PHO91, VHC1